# Novobiocin biosynthesis - Paenibacillus sp. SN-8-1
KEGG pathway pasn00401
Organism: Paenibacillus sp. SN-8-1 (Prokaryotes > Bacteria > Bacilli > Caryophanales)
Projected from a reference pathway through KEGG orthologs, so not all of it need apply to this organism.
Only part of this genome's gene assignments is listed here.
Class: Metabolism > Biosynthesis of other secondary metabolites

## Reactions
* L-Tyrosine <=> 3-(4-Hydroxyphenyl)pyruvate. L-Tyrosine + 2-Oxoglutarate <=> 3-(4-Hydroxyphenyl)pyruvate + L-Glutamate (R00734, EC 2.6.1.9). Catalysed by histidinol-phosphate aminotransferase: hisC (ACRRNK_09285).
